One subsystem of NP_bin_35_pep (JianfengLiu1/Biohydrogen_GEMs_iMeta), a genome-scale metabolic model of an organism or community that the file does not name: 5 reactions and 4 genes.
The model file names no subsystems; reactions are grouped by the subsystem or pathway that their identifiers have in BiGG, VMH, KEGG or MetaCyc, so a group may be only a fragment of its pathway.

1. Alpha-glucuronidase, de-branching xylan
   H2O + Xylan (4 backbone units, 1 glcur side chain) <=> D-Glucuronate + Xylotetraose  (cytosol)
   Genes: NP_bin_35_GM000185

2. Exo-xylosidase
   3 H2O + Xylotetraose <=> 4 D-Xylose  (cytosol)
   Genes: NP_bin_35_GM002110 or NP_bin_35_GM002612

3. Exo-xylosidase
   2 H2O + Xylotriose <=> 3 D-Xylose  (cytosol)
   Genes: NP_bin_35_GM002110 or NP_bin_35_GM002612

4. Exo-xylosidase
   H2O + Xylobiose <=> 2 D-Xylose  (cytosol)
   Genes: NP_bin_35_GM002110 or NP_bin_35_GM002612

5. Xylanase (endo-acting) (extracellular)
   H2O + Xylan (8 backbone units, 2 glcur side chain) => 2 Xylan (4 backbone units, 1 glcur side chain)  (extracellular space)
   Genes: NP_bin_35_GM000708

Genes: NP_bin_35_GM000185, NP_bin_35_GM002110, NP_bin_35_GM002612, NP_bin_35_GM000708

Subsystem: Xylan Metabolism